A KEGG organism pathway
Organism: Nesoenas mayeri (pink pigeon)
Genes are placed on KEGG's reference pathway by orthology. The organism may not use every step.
Only part of this genome's gene assignments is listed here.

[Reaction sequence 1]
Step 1: Dimethylallyl diphosphate + Isopentenyl diphosphate <=> Geranyl diphosphate. Dimethylallyl diphosphate + Isopentenyl diphosphate <=> Diphosphate + Geranyl diphosphate (R01658, EC 2.5.1.1). Catalysed by farnesyl diphosphate synthase: FDPS (308050877); geranylgeranyl diphosphate synthase, type III: GGPS1 (308039357).
Step 2: Geranyl diphosphate + Isopentenyl diphosphate <=> trans,trans-Farnesyl diphosphate. Geranyl diphosphate + Isopentenyl diphosphate <=> Diphosphate + trans,trans-Farnesyl diphosphate (R02003, EC 2.5.1.10). Catalysed by farnesyl diphosphate synthase: FDPS; geranylgeranyl diphosphate synthase, type III: GGPS1.
Step 3: trans,trans-Farnesyl diphosphate + Isopentenyl diphosphate <=> Geranylgeranyl diphosphate. trans,trans-Farnesyl diphosphate + Isopentenyl diphosphate <=> Diphosphate + Geranylgeranyl diphosphate (R02061, EC 2.5.1.29). Catalysed by geranylgeranyl diphosphate synthase, type III: GGPS1.

[Further reactions]
  Squalene <=> (S)-2,3-Epoxysqualene. Squalene + Oxygen + [Reduced NADPH---hemoprotein reductase] <=> (S)-2,3-Epoxysqualene + [Oxidized NADPH---hemoprotein reductase] + H2O (R02874, EC 1.14.14.17). Catalysed by squalene monooxygenase: SQLE (308037330).
  4,4-Dimethyl-5alpha-cholesta-8,14,24-trien-3beta-ol <=> 14-Demethyllanosterol. 14-Demethyllanosterol + NADP+ <=> 4,4-Dimethyl-5alpha-cholesta-8,14,24-trien-3beta-ol + NADPH + H+ (R05639, EC 1.3.1.70). Catalysed by Delta14-sterol reductase (lamin-B receptor): LBR (308039055).
  14-Demethyllanosterol <=> 4alpha-Methylzymosterol-4-carboxylate. 14-Demethyllanosterol + 6 Ferrocytochrome b5 + 3 Oxygen + 6 H+ <=> 4alpha-Methylzymosterol-4-carboxylate + 6 Ferricytochrome b5 + 4 H2O (R07509, EC 1.14.18.9). Catalysed by methylsterol monooxygenase: MSMO1 (308039912).
  4alpha-Methylzymosterol <=> 4alpha-Carboxy-5alpha-cholesta-8,24-dien-3beta-ol. 4alpha-Methylzymosterol + 6 Ferrocytochrome b5 + 3 Oxygen + 6 H+ <=> 4alpha-Carboxy-5alpha-cholesta-8,24-dien-3beta-ol + 6 Ferricytochrome b5 + 4 H2O (R12403, EC 1.14.18.9). Catalysed by methylsterol monooxygenase: MSMO1.
  OPC8-CoA <=> trans-2-Enoyl-OPC8-CoA. OPC8-CoA + FAD <=> trans-2-Enoyl-OPC8-CoA + FADH2 (R07888, EC 1.3.3.6). Catalysed by acyl-CoA oxidase: ACOX3 (308039663), ACOX1 (308047622).
  OPC6-CoA <=> trans-2-Enoyl-OPC6-CoA. OPC6-CoA + FAD <=> trans-2-Enoyl-OPC6-CoA + FADH2 (R07892, EC 1.3.3.6). Catalysed by acyl-CoA oxidase: ACOX3, ACOX1.
  OPC4-CoA <=> trans-2-Enoyl-OPC4-CoA. OPC4-CoA + FAD <=> trans-2-Enoyl-OPC4-CoA + FADH2 (R07896, EC 1.3.3.6). Catalysed by acyl-CoA oxidase: ACOX3, ACOX1.
  Acetyl-CoA <=> Acetoacetyl-CoA. 2 Acetyl-CoA <=> CoA + Acetoacetyl-CoA (R00238, EC 2.3.1.16). Catalysed by acetyl-CoA acyltransferase 2: ACAA2 (308052210).
  (S)-3-Hydroxy-3-methylglutaryl-CoA <=> (R)-Mevalonate. (R)-Mevalonate + CoA + 2 NADP+ <=> (S)-3-Hydroxy-3-methylglutaryl-CoA + 2 NADPH + 2 H+ (R02082, EC 1.1.1.34). Catalysed by hydroxymethylglutaryl-CoA reductase (NADPH): HMGCR (308051680).
  (R)-Mevalonate <=> (R)-5-Phosphomevalonate. ATP + (R)-Mevalonate <=> ADP + (R)-5-Phosphomevalonate (R02245, EC 2.7.1.36). Catalysed by mevalonate kinase: MVK (308047124).
  L-Glutamate <=> L-Glutamyl-tRNA(Glu). tRNA(Glu) + L-Glutamate + ATP <=> L-Glutamyl-tRNA(Glu) + Diphosphate + AMP (R05578, EC 6.1.1.17). Catalysed by glutamyl-tRNA synthetase: EARS2 (308046234); bifunctional glutamyl/prolyl-tRNA synthetase: EPRS1 (308038991).
  Porphobilinogen <=> Hydroxymethylbilane. 4 Porphobilinogen + H2O <=> Hydroxymethylbilane + 4 Ammonia (R00084, EC 2.5.1.61). Catalysed by hydroxymethylbilane synthase: HMBS (308048784).
  Hydroxymethylbilane <=> Uroporphyrinogen III. Hydroxymethylbilane <=> Uroporphyrinogen III + H2O (R03165, EC 4.2.1.75). Catalysed by uroporphyrinogen-III synthase: UROS (308042594).
  Uroporphyrinogen III <=> Coproporphyrinogen III. Uroporphyrinogen III <=> Coproporphyrinogen III + 4 CO2 (R03197, EC 4.1.1.37). Catalysed by uroporphyrinogen decarboxylase: UROD (308042839).
  Hydrogen peroxide <=> Oxygen. 2 Hydrogen peroxide <=> Oxygen + 2 H2O (R00009, EC 1.11.1.6). Catalysed by catalase: CAT (308041492).
  Glyoxylate + L-Glutamate <=> 2-Oxoglutarate + Glycine. Glycine + 2-Oxoglutarate <=> Glyoxylate + L-Glutamate (R00372, EC 2.6.1.44). Catalysed by alanine-glyoxylate transaminase / serine-glyoxylate transaminase / serine-pyruvate transaminase: AGXT (308043466).
  L-Serine + Glyoxylate <=> Hydroxypyruvate + Glycine (R00588, EC 2.6.1.45). Catalysed by alanine-glyoxylate transaminase / serine-glyoxylate transaminase / serine-pyruvate transaminase: AGXT.
  Hydroxypyruvate <=> D-Glycerate. D-Glycerate + NAD+ <=> Hydroxypyruvate + NADH + H+ (R01388, EC 1.1.1.81). Catalysed by glyoxylate/hydroxypyruvate reductase: GRHPR (308051658).
  Hydroxypyruvate <=> D-Glycerate. D-Glycerate + NADP+ <=> Hydroxypyruvate + NADPH + H+ (R01392, EC 1.1.1.79, 1.1.1.81). Catalysed by glyoxylate/hydroxypyruvate reductase: GRHPR.
  Glycine <=> Ammonia. Glycine + Tetrahydrofolate + NAD+ <=> 5,10-Methylenetetrahydrofolate + Ammonia + CO2 + NADH + H+ (R01221, EC 1.4.1.27). Catalysed by dihydrolipoyl dehydrogenase: DLD (308053107); glycine cleavage system T protein (aminomethyltransferase): AMT (308044048).
  Riboflavin <=> FMN. ATP + Riboflavin <=> ADP + FMN (R00549, EC 2.7.1.26). Catalysed by riboflavin kinase: RFK (308051497).
  FMN <=> FAD. ATP + FMN <=> Diphosphate + FAD (R00161, EC 2.7.7.2). Catalysed by FAD synthetase: FLAD1 (308050807).
  D-Mannose 6-phosphate <=> D-Mannose 1-phosphate (R01818, EC 5.4.2.8). Catalysed by phosphomannomutase: PMM2 (308046327), PMM1 (308052816).
  L-Methionine <=> S-Adenosyl-L-methionine. Orthophosphate + Diphosphate + S-Adenosyl-L-methionine <=> ATP + L-Methionine + H2O (R00177, EC 2.5.1.6). Catalysed by S-adenosylmethionine synthetase: MAT1A (308042383), MAT2B (308045974), MAT2A (308050307).
  Citrate <=> cis-Aconitate. Citrate <=> cis-Aconitate + H2O (R01325, EC 4.2.1.3). Catalysed by aconitate hydratase: ACO2 (308042884), ACO1 (308052177).
  cis-Aconitate <=> Isocitrate. Isocitrate <=> cis-Aconitate + H2O (R01900, EC 4.2.1.3). Catalysed by aconitate hydratase: ACO2, ACO1.
  (S)-Malate <=> Oxaloacetate. (S)-Malate + NAD+ <=> Oxaloacetate + NADH + H+ (R00342, EC 1.1.1.37). Catalysed by malate dehydrogenase: MDH2 (308048203).
  L-Glutamine <=> Carbamoyl phosphate. 2 ATP + L-Glutamine + HCO3- + H2O <=> 2 ADP + Orthophosphate + L-Glutamate + Carbamoyl phosphate (R00575, EC 6.3.5.5). Catalysed by carbamoyl-phosphate synthase / aspartate carbamoyltransferase / dihydroorotase: CAD (308038770).
  L-Citrulline <=> N-(L-Arginino)succinate. ATP + L-Citrulline + L-Aspartate <=> AMP + Diphosphate + N-(L-Arginino)succinate (R01954, EC 6.3.4.5). Catalysed by argininosuccinate synthase: ASS1 (308047521).
  L-Aspartate <=> beta-Alanine. L-Aspartate <=> beta-Alanine + CO2 (R00489, EC 4.1.1.15). Catalysed by glutamate decarboxylase: GAD2 (308037862), GAD1 (308042036).
  Phenylpyruvate <=> L-Phenylalanine. L-Phenylalanine + 2-Oxoglutarate <=> Phenylpyruvate + L-Glutamate (R00694, EC 2.6.1.1, 2.6.1.5). Catalysed by tyrosine aminotransferase: TAT (308044980); aspartate aminotransferase, mitochondrial: GOT2 (308045176).
  trans,trans-Farnesyl diphosphate <=> ditrans,polycis-Polyprenyl diphosphate. trans,trans-Farnesyl diphosphate + n Isopentenyl diphosphate <=> ditrans,polycis-Polyprenyl diphosphate + n Diphosphate (R05556, EC 2.5.1.87). Catalysed by dehydrodolichyl diphosphate syntase complex subunit NUS1: NUS1 (308039070).
  trans,trans-Farnesyl diphosphate <=> S-Farnesyl protein. trans,trans-Farnesyl diphosphate + Protein-cysteine <=> S-Farnesyl protein + Diphosphate (R09844, EC 2.5.1.58). Catalysed by protein farnesyltransferase subunit beta: LOC308040746 (308040746); protein farnesyltransferase/geranylgeranyltransferase type-1 subunit alpha: FNTA (308051653).
  Acetyl-CoA + Oxaloacetate <=> Citrate. ATP + Citrate + CoA <=> ADP + Orthophosphate + Acetyl-CoA + Oxaloacetate (R00352, EC 2.3.3.8). Catalysed by ATP citrate (pro-S)-lyase: ACLY (308049805).
  Acetyl-CoA <=> Malonyl-CoA. ATP + Acetyl-CoA + HCO3- <=> ADP + Orthophosphate + Malonyl-CoA (R00742, EC 6.4.1.2). Catalysed by acetyl-CoA carboxylase / biotin carboxylase 2: ACACB (308047273).
  Acetaldehyde <=> Acetate. Acetaldehyde + NAD+ + H2O <=> Acetate + NADH + H+ (R00710, EC 1.2.1.3). Catalysed by aldehyde dehydrogenase family 9 member A1: ALDH9A1 (308043231).
  Acetate <=> Acetyl-CoA. ATP + Acetate + CoA <=> AMP + Diphosphate + Acetyl-CoA (R00235, EC 6.2.1.1). Catalysed by acetyl-CoA synthetase: ACSS1 (308039066), ACSS2 (308046784).
  Propanoyl-CoA + Acetyl-CoA <=> 2-Methylacetoacetyl-CoA. Propanoyl-CoA + Acetyl-CoA <=> CoA + 2-Methylacetoacetyl-CoA (R00927, EC 2.3.1.16). Catalysed by acetyl-CoA acyltransferase 2: ACAA2.
  Very-long-chain acyl-CoA + Malonyl-CoA <=> Very-long-chain 3-oxoacyl-CoA. Very-long-chain acyl-CoA + Malonyl-CoA <=> Very-long-chain 3-oxoacyl-CoA + CO2 + CoA (R10825, EC 2.3.1.199). Catalysed by elongation of very long chain fatty acids protein 5: ELOVL5 (308038375).
  (9Z,12Z,15Z)-Octadecatrienoic acid <=> Stearidonic acid. (9Z,12Z,15Z)-Octadecatrienoic acid + Reduced acceptor + Oxygen <=> Stearidonic acid + Acceptor + 2 H2O (R07861, EC 1.14.19.-). Catalysed by acyl-CoA 6-desaturase (Delta-6 desaturase): LOC308041135 (308041135).
  L-Aspartate <=> Oxaloacetate. L-Aspartate + 2-Oxoglutarate <=> Oxaloacetate + L-Glutamate (R00355, EC 2.6.1.1). Catalysed by aspartate aminotransferase, mitochondrial: GOT2.
  Pyruvate <=> Phosphoenolpyruvate. ATP + Pyruvate <=> ADP + Phosphoenolpyruvate (R00200, EC 2.7.1.40). Catalysed by pyruvate kinase: PKM (308044629).
  Pyruvate <=> Acetyl-CoA. Pyruvate + CoA + NAD+ <=> Acetyl-CoA + CO2 + NADH + H+ (R00209, EC 1.2.1.104). Catalysed by pyruvate dehydrogenase E1 component subunit beta: PDHB (308044082); dihydrolipoyl dehydrogenase: DLD.
  Sinapyl alcohol <=> Syringyl lignin (R03919, EC 1.11.1.7). Catalysed by peroxiredoxin 6: PRDX6 (308042885).
  L-Tyrosine <=> 3-(4-Hydroxyphenyl)pyruvate. L-Tyrosine + 2-Oxoglutarate <=> 3-(4-Hydroxyphenyl)pyruvate + L-Glutamate (R00734, EC 2.6.1.1, 2.6.1.5). Catalysed by tyrosine aminotransferase: TAT; aspartate aminotransferase, mitochondrial: GOT2.
  Coniferyl alcohol <=> Guaiacyl lignin (R02596, EC 1.11.1.7). Catalysed by peroxiredoxin 6: PRDX6.
  4-Coumaryl alcohol <=> p-Hydroxyphenyl lignin (R04007, EC 1.11.1.7). Catalysed by peroxiredoxin 6: PRDX6.
  Menaquinone <=> 2,3-Epoxymenaquinone. 2,3-Epoxymenaquinone + Dithiothreitol <=> Menaquinone + Oxidized dithiothreitol + H2O (R09992, EC 1.17.4.4). Catalysed by vitamin-K-epoxide reductase (warfarin-sensitive): VKORC1L1 (308048142).
  Phylloquinone <=> Vitamin K1 epoxide. Phylloquinone + Oxidized dithiothreitol + H2O <=> Vitamin K1 epoxide + Dithiothreitol (R03511, EC 1.17.4.4). Catalysed by vitamin-K-epoxide reductase (warfarin-sensitive): VKORC1L1.
  2-Oxoglutarate <=> Succinyl-CoA. 2-Oxoglutarate + CoA + NAD+ <=> Succinyl-CoA + CO2 + NADH + H+ (R08549, EC 1.2.1.105). Catalysed by 2-oxoglutarate dehydrogenase E1 component: OGDHL (308042697), OGDH (308050186); dihydrolipoyl dehydrogenase: DLD.
  L-Glutamate <=> L-Glutamyl 5-phosphate. ATP + L-Glutamate <=> ADP + L-Glutamyl 5-phosphate (R00239, EC 2.7.2.11). Catalysed by delta-1-pyrroline-5-carboxylate synthetase: ALDH18A1 (308042331).
  Uroporphyrinogen I <=> Coproporphyrinogen I. Uroporphyrinogen I <=> Coproporphyrinogen I + 4 CO2 (R04972, EC 4.1.1.37). Catalysed by uroporphyrinogen decarboxylase: UROD.
  Heme <=> Heme O. Heme + H2O + trans,trans-Farnesyl diphosphate <=> Heme O + Diphosphate (R07411, EC 2.5.1.141). Catalysed by heme o synthase: COX10 (308047911).
  3-Phospho-D-glycerate <=> 3-Phosphonooxypyruvate. 3-Phospho-D-glycerate + NAD+ <=> 3-Phosphonooxypyruvate + NADH + H+ (R01513, EC 1.1.1.95). Catalysed by D-3-phosphoglycerate dehydrogenase / 2-oxoglutarate reductase: PHGDH (308042933).
  L-Serine <=> Pyruvate. L-Serine <=> Pyruvate + Ammonia (R00220, EC 4.3.1.19). Catalysed by threonine dehydratase: LOC308042619 (308042619).
  L-Serine <=> O-Phospho-L-serine. O-Phospho-L-serine + H2O <=> L-Serine + Orthophosphate (R00582, EC 3.1.3.3). Catalysed by phosphoserine phosphatase: PSPH (308048253).
  L-Serine <=> L-Cysteine. L-Serine + Hydrogen sulfide <=> L-Cysteine + H2O (R00891, EC 4.2.1.22). Catalysed by cystathionine beta-synthase: LOC308045953 (308045953), LOC308047190 (308047190).
  L-Serine <=> L-Cystathionine. L-Serine + L-Homocysteine <=> L-Cystathionine + H2O (R01290, EC 4.2.1.22). Catalysed by cystathionine beta-synthase: LOC308045953, LOC308047190.
  L-Cystathionine <=> L-Homocysteine. L-Cystathionine + H2O <=> L-Homocysteine + Ammonia + Pyruvate (R01286, EC 4.4.1.13). Catalysed by kynurenine---oxoglutarate transaminase / cysteine-S-conjugate beta-lyase / glutamine---phenylpyruvate transaminase: KYAT3 (308043248), KYAT1 (308047538).
  L-Homocysteine <=> L-Methionine. Betaine + L-Homocysteine <=> N,N-Dimethylglycine + L-Methionine (R02821, EC 2.1.1.5). Catalysed by betaine-homocysteine S-methyltransferase: LOC308052198 (308052198).
  2-Phospho-D-glycerate <=> Phosphoenolpyruvate. 2-Phospho-D-glycerate <=> Phosphoenolpyruvate + H2O (R00658, EC 4.2.1.11). Catalysed by enolase 4: ENO4 (308042441).
  2-Phospho-D-glycerate <=> 3-Phospho-D-glycerate (R01518, EC 5.4.2.11). Catalysed by 2,3-bisphosphoglycerate-dependent phosphoglycerate mutase: PGAM1 (308042342); bisphosphoglycerate/phosphoglycerate mutase: BPGM (308045787).
  Ammonia <=> L-Glutamine. L-Glutamine + H2O <=> L-Glutamate + Ammonia (R00256, EC 6.3.5.5). Catalysed by carbamoyl-phosphate synthase / aspartate carbamoyltransferase / dihydroorotase: CAD.
  ATP + Glycerone <=> ADP + Glycerone phosphate (R01011, EC 2.7.1.29). Catalysed by triose/dihydroxyacetone kinase / FAD-AMP lyase (cyclizing): TKFC (308041076).
  ADP <=> ATP. ATP + H2O <=> ADP + Orthophosphate (R00086, EC 3.6.1.5). Catalysed by apyrase: ENTPD3 (308037966), ENTPD1 (308042654), LOC308047318 (308047318), LOC308047319 (308047319), ENTPD8 (308047578).
  Links Glycerol and D-Glyceraldehyde. Glycerol + NAD+ <=> D-Glyceraldehyde + NADH + H+ (R01036, EC 1.1.1.21). Catalysed by aldehyde reductase: LOC308046259 (308046259), LOC308050300 (308050300).
  Links D-Glyceraldehyde and D-Glycerate. D-Glyceraldehyde + NAD+ + H2O <=> D-Glycerate + NADH + H+ (R01752, EC 1.2.1.3). Catalysed by aldehyde dehydrogenase family 9 member A1: ALDH9A1.
  Links Triacylglycerol and 1,2-Diacyl-sn-glycerol. Triacylglycerol + H2O <=> 1,2-Diacyl-sn-glycerol + Fatty acid (R02250, EC 3.1.1.3). Catalysed by bile salt-stimulated lipase: LOC308047468 (308047468), LOC308047498 (308047498); patatin-like phospholipase domain-containing protein 2: PNPLA2 (308040655); endothelial lipase: LIPG (308051764).
  1,2-Diacyl-sn-glycerol <=> Phosphatidate. Phosphatidate + H2O <=> 1,2-Diacyl-sn-glycerol + Orthophosphate (R02239, EC 3.1.3.4). Catalysed by phospholipid phosphatase: PLPP3 (308043263), PLPP2 (308049609), PLPP1 (308052065); phosphatidate phosphatase LPIN: LPIN2 (308037910), LPIN1 (308038939), LPIN3 (308046712); diacylglycerol diphosphate phosphatase / phosphatidate phosphatase: PLPP4 (308042353).
  Phosphatidylethanolamine <=> Phosphatidate. Phosphatidylethanolamine + H2O <=> Ethanolamine + Phosphatidate (R02051, EC 3.1.4.4). Catalysed by phospholipase D1/2: PLD1 (308043718); phospholipase D3/4: PLD4 (308040544), PLD3 (308051345).
  Phosphatidylcholine <=> Phosphatidate. Phosphatidylcholine + H2O <=> Phosphatidate + Choline (R01310, EC 3.1.4.4). Catalysed by phospholipase D1/2: PLD1; phospholipase D3/4: PLD4, PLD3.
  Phosphatidate <=> 1-Acyl-sn-glycerol 3-phosphate. Phosphatidate + CoA <=> 1-Acyl-sn-glycerol 3-phosphate + Acyl-CoA (R02241, EC 2.3.1.51). Catalysed by lysocardiolipin and lysophospholipid acyltransferase: LCLAT1 (308038604); lysophosphatidic acid acyltransferase / lysophosphatidylinositol acyltransferase: AGPAT4 (308039450), AGPAT3 (308052906); lysophosphatidiate acyltransferase: AGPAT5 (308039173).
  Links Triacylglycerol and 1,2-Diacyl-sn-glycerol. Triacylglycerol + CoA <=> 1,2-Diacyl-sn-glycerol + Acyl-CoA (R02251, EC 2.3.1.20). Catalysed by diacylglycerol O-acyltransferase 2: LOC308045224 (308045224), DGAT2 (308052895).
  Phosphatidylcholine <=> (9Z,12Z,15Z)-Octadecatrienoic acid. Phosphatidylcholine + H2O <=> 1-Acyl-sn-glycero-3-phosphocholine + (9Z,12Z,15Z)-Octadecatrienoic acid (R07859, EC 3.1.1.4). Catalysed by secretory phospholipase A2: PLA2G12A (308039634), PLA2G12B (308042484), PLA2G10 (308046274), PLA2G1B (308046889), LOC308047152 (308047152), LOC308049303 (308049303); phospholipase B1, membrane-associated: PLB1 (308038685); cytosolic phospholipase A2: PLA2G4F (308040737), LOC308040738 (308040738), LOC308040739 (308040739), LOC308040741 (308040741), LOC308040874 (308040874), LOC308040876 (308040876), LOC308040877 (308040877), LOC308040878 (308040878), LOC308040879 (308040879), PLA2G4A (308042841).
  Phosphatidylethanolamine <=> 1,2-Diacyl-sn-glycerol. Phosphatidylethanolamine + H2O <=> 1,2-Diacyl-sn-glycerol + Ethanolamine phosphate (R02052, EC 3.1.4.62). Catalysed by sphingomyelin synthase / ceramide phosphoethanolamine synthase / phosphatidylethanolamine phospholipase C: SGMS2 (308040380), SGMS1 (308042599); ceramide phosphoethanolamine synthase / phosphatidylethanolamine phospholipase C: SAMD8 (308042491).
  L-Glutamate 5-semialdehyde <=> L-Glutamyl 5-phosphate. L-Glutamate 5-semialdehyde + Orthophosphate + NADP+ <=> L-Glutamyl 5-phosphate + NADPH + H+ (R03313, EC 1.2.1.41). Catalysed by delta-1-pyrroline-5-carboxylate synthetase: ALDH18A1.
  sn-Glycerol 3-phosphate <=> Glycerone phosphate. sn-Glycerol 3-phosphate + NAD+ <=> Glycerone phosphate + NADH + H+ (R00842, EC 1.1.1.8). Catalysed by glycerol-3-phosphate dehydrogenase (NAD+): GPD1L (308038164), LOC308041913 (308041913), GPD1 (308050360).
  3-Methoxy-4-hydroxy-5-polyprenylbenzoate <=> 2-Polyprenyl-6-methoxyphenol. 3-Methoxy-4-hydroxy-5-polyprenylbenzoate <=> 2-Polyprenyl-6-methoxyphenol + CO2 (R08772, EC 4.1.1.130). Catalysed by 4-hydroxy-3-methoxy-5-polyprenylbenzoate decarboxylase: COQ4 (308047329).
  2-Polyprenyl-3-methyl-6-methoxy-1,4-benzoquinone <=> 2-Polyprenyl-3-methyl-5-hydroxy-6-methoxy-1,4-benzoquinone. 2-Polyprenyl-3-methyl-6-methoxy-1,4-benzoquinone + NADH + Oxygen <=> 2-Polyprenyl-3-methyl-5-hydroxy-6-methoxy-1,4-benzoquinone + NAD+ + H2O (R13408, EC 1.14.13.253). Catalysed by 3-demethoxyubiquinone 3-hydroxylase (NADH): COQ7 (308046301).
  D-Fructose 6-phosphate <=> D-Fructose 1,6-bisphosphate. ATP + D-Fructose 6-phosphate <=> ADP + D-Fructose 1,6-bisphosphate (R00756, EC 2.7.1.11). Catalysed by 6-phosphofructokinase 1: PFKP (308037803), PFKL (308043744), PFKM (308050392).
  D-Fructose 1,6-bisphosphate <=> Glycerone phosphate + D-Glyceraldehyde 3-phosphate (R01068, EC 4.1.2.13). Catalysed by fructose-bisphosphate aldolase, class I: ALDOC (308048124), ALDOA (308051141), ALDOB (308051772).
  D-Glyceraldehyde 3-phosphate <=> Glycerone phosphate (R01015, EC 5.3.1.1). Catalysed by triosephosphate isomerase (TIM): TPI1 (308045973).
  L-2-Aminoadipate <=> 2-Oxoadipate. L-2-Aminoadipate + 2-Oxoglutarate <=> 2-Oxoadipate + L-Glutamate (R01939, EC 2.6.1.39). Catalysed by kynurenine/2-aminoadipate aminotransferase: AADAT (308039763).
  2-Oxoadipate <=> Glutaryl-CoA. 2-Oxoadipate + CoA + NAD+ <=> Glutaryl-CoA + CO2 + NADH + H+ (R01933, EC 1.2.1.-). Catalysed by dihydrolipoyl dehydrogenase: DLD.
  L-2-Aminoadipate 6-semialdehyde <=> N6-(L-1,3-Dicarboxypropyl)-L-lysine. N6-(L-1,3-Dicarboxypropyl)-L-lysine + NAD+ + H2O <=> L-Glutamate + L-2-Aminoadipate 6-semialdehyde + NADH + H+ (R02313, EC 1.5.1.9). Catalysed by alpha-aminoadipic semialdehyde synthase: AASS (308043880).
  N6-(L-1,3-Dicarboxypropyl)-L-lysine <=> L-Lysine. N6-(L-1,3-Dicarboxypropyl)-L-lysine + NADP+ + H2O <=> L-Lysine + 2-Oxoglutarate + NADPH + H+ (R00716, EC 1.5.1.8). Catalysed by alpha-aminoadipic semialdehyde synthase: AASS.
  Cephalosporin C <=> (7R)-7-(5-Carboxy-5-oxopentanoyl)aminocephalosporinate. Cephalosporin C + H2O + Oxygen <=> (7R)-7-(5-Carboxy-5-oxopentanoyl)aminocephalosporinate + Ammonia + Hydrogen peroxide (R07400, EC 1.4.3.3). Catalysed by D-amino-acid oxidase: DAO (308047187).
  L-Arginine <=> L-Citrulline. 2 L-Arginine + 4 Oxygen + 3 NADPH + 3 H+ <=> 2 Nitric oxide + 2 L-Citrulline + 3 NADP+ + 4 H2O (R00557, EC 1.14.13.39). Catalysed by nitric-oxide synthase, brain: NOS1 (308047155); nitric-oxide synthase, inducible: NOS2 (308047983).
  L-Arginine <=> Agmatine. L-Arginine <=> Agmatine + CO2 (R00566, EC 4.1.1.19). Catalysed by arginine decarboxylase: AZIN2 (308048556).
  Propanoyl-CoA <=> (S)-Methylmalonyl-CoA. ATP + Propanoyl-CoA + HCO3- <=> ADP + Orthophosphate + (S)-Methylmalonyl-CoA (R01859, EC 6.4.1.3). Catalysed by propionyl-CoA carboxylase alpha subunit: PCCA (308047738); propionyl-CoA carboxylase beta subunit: PCCB (308043620).
  Isocitrate <=> 2-Oxoglutarate. Isocitrate + NAD+ <=> 2-Oxoglutarate + CO2 + NADH + H+ (R00709, EC 1.1.1.41). Catalysed by isocitrate dehydrogenase (NAD+): IDH3A (308044613).
  (S)-Malate <=> Fumarate. (S)-Malate <=> Fumarate + H2O (R01082, EC 4.2.1.2). Catalysed by fumarate hydratase, class II: FH (308037810).
  D-Glucose 1-phosphate <=> alpha-D-Glucose 6-phosphate (R00959, EC 5.4.2.2). Catalysed by phosphoglucomutase: PGM1 (308042816).
  6-Phospho-D-gluconate <=> D-Ribulose 5-phosphate. 6-Phospho-D-gluconate + NADP+ <=> D-Ribulose 5-phosphate + CO2 + NADPH + H+ (R01528, EC 1.1.1.44). Catalysed by 6-phosphogluconate dehydrogenase: PGD (308049154).
  6-Phospho-D-gluconate <=> D-Ribulose 5-phosphate. 6-Phospho-D-gluconate + NAD+ <=> D-Ribulose 5-phosphate + CO2 + NADH + H+ (R10221, EC 1.1.1.343). Catalysed by 6-phosphogluconate dehydrogenase: PGD.
  D-Glucose 1-phosphate <=> D-Glucose 6-phosphate (R08639, EC 5.4.2.2). Catalysed by phosphoglucomutase: PGM1.
  D-Glucose 6-phosphate <=> D-Glucose. ATP + D-Glucose <=> ADP + D-Glucose 6-phosphate (R00299, EC 2.7.1.1). Catalysed by hexokinase: HK1 (308042170), LOC308042171 (308042171), HK3 (308045758), LOC308050306 (308050306).
  D-Glucono-1,5-lactone <=> D-Gluconic acid. D-Glucono-1,5-lactone + H2O <=> D-Gluconic acid (R01519, EC 3.1.1.17). Catalysed by gluconolactonase: LOC308044295 (308044295), LOC308046686 (308046686).
  D-Gluconic acid <=> 6-Phospho-D-gluconate. ATP + D-Gluconic acid <=> ADP + 6-Phospho-D-gluconate (R01737, EC 2.7.1.12). Catalysed by gluconokinase: IDNK (308052050).
  D-Glucose 6-phosphate <=> D-Glucose. D-Glucose 6-phosphate + H2O <=> D-Glucose + Orthophosphate (R00303, EC 3.1.3.9). Catalysed by glucose-6-phosphatase: G6PC2 (308041584), G6PC1 (308049963).
  D-Glucose 6-phosphate <=> 1D-myo-Inositol 3-phosphate (R07324, EC 5.5.1.4). Catalysed by myo-inositol-1-phosphate synthase: ISYNA1 (308049604).
  1D-myo-Inositol 3-phosphate <=> myo-Inositol. 1D-myo-Inositol 3-phosphate + H2O <=> myo-Inositol + Orthophosphate (R01187, EC 3.1.3.25). Catalysed by myo-inositol-1(or 4)-monophosphatase: IMPA1 (308037302), IMPA2 (308037471).
  Succinate <=> Succinyl-CoA. GTP + Succinate + CoA <=> GDP + Orthophosphate + Succinyl-CoA (R00432, EC 6.2.1.4). Catalysed by succinyl-CoA synthetase alpha subunit: SUCLG1 (308040280); succinyl-CoA synthetase beta subunit: SUCLG2 (308044136), SUCLA2 (308052890).
  Succinate <=> Succinyl-CoA. ITP + Succinate + CoA <=> IDP + Orthophosphate + Succinyl-CoA (R00727, EC 6.2.1.4). Catalysed by succinyl-CoA synthetase alpha subunit: SUCLG1; succinyl-CoA synthetase beta subunit: SUCLG2, SUCLA2.
  Succinate <=> Fumarate. Quinone + Succinate <=> Hydroquinone + Fumarate (R02164, EC 1.3.5.1). Catalysed by succinate dehydrogenase (ubiquinone) cytochrome b560 subunit: SDHC (308050945).
  L-Threonine <=> 2-Oxobutanoate. L-Threonine <=> 2-Oxobutanoate + Ammonia (R00996, EC 4.3.1.19). Catalysed by threonine dehydratase: LOC308042619.
  AMP <=> ADP. ADP + H2O <=> AMP + Orthophosphate (R00122, EC 3.6.1.5). Catalysed by apyrase: ENTPD3, ENTPD1, LOC308047318, LOC308047319, ENTPD8.
  Xanthosine 5'-phosphate <=> Xanthine. Xanthosine 5'-phosphate + Diphosphate <=> Xanthine + 5-Phospho-alpha-D-ribose 1-diphosphate (R02142, EC 2.4.2.8). Catalysed by hypoxanthine phosphoribosyltransferase: LOC308044795 (308044795), HPRT1 (308045253).
  Xanthosine 5'-phosphate <=> Xanthosine. Xanthosine 5'-phosphate + H2O <=> Xanthosine + Orthophosphate (R02719, EC 3.1.3.5). Catalysed by 5'-nucleotidase: LOC308038896 (308038896), LOC308040563 (308040563), NT5C2 (308042323), NT5M (308046444), NT5C (308047918), NT5C1A (308048458), LOC308050158 (308050158).
  L-Asparagine <=> L-Aspartate. L-Asparagine + H2O <=> L-Aspartate + Ammonia (R00485, EC 3.5.1.1). Catalysed by L-asparaginase / beta-aspartyl-peptidase: ASRGL1 (308038514).
  N-Acetylornithine <=> L-Ornithine. N-Acetylornithine + H2O <=> Acetate + L-Ornithine (R00669, EC 3.5.1.14). Catalysed by aminoacylase: LOC308043977 (308043977).
  (S)-Lactate <=> Pyruvate. (S)-Lactate + NAD+ <=> Pyruvate + NADH + H+ (R00703, EC 1.1.1.27). Catalysed by L-lactate dehydrogenase: LDHA (308041279), LOC308046231 (308046231), LOC308050742 (308050742).
  Ethanol <=> Acetaldehyde. Ethanol + NADP+ <=> Acetaldehyde + NADPH + H+ (R00746, EC 1.1.1.2). Catalysed by alcohol dehydrogenase (NADP+): AKR1A1 (308042768).
  Butanoyl-CoA <=> Crotonoyl-CoA. Butanoyl-CoA + FAD <=> FADH2 + Crotonoyl-CoA (R01175, EC 1.3.3.6, 1.3.8.7). Catalysed by acyl-CoA oxidase: ACOX3, ACOX1; acyl-CoA dehydrogenase: ACADM (308043230).
  alpha-D-Glucose <=> beta-D-Glucose (R01602, EC 5.1.3.3). Catalysed by aldose 1-epimerase: GALM (308038725).
  beta-D-Glucose <=> beta-D-Glucose 6-phosphate. ATP + beta-D-Glucose <=> ADP + beta-D-Glucose 6-phosphate (R01600, EC 2.7.1.1). Catalysed by hexokinase: HK1, LOC308042171, HK3, LOC308050306.
  alpha-D-Glucose <=> alpha-D-Glucose 6-phosphate. ATP + alpha-D-Glucose <=> ADP + alpha-D-Glucose 6-phosphate (R01786, EC 2.7.1.1). Catalysed by hexokinase: HK1, LOC308042171, HK3, LOC308050306.
  (S)-3-Hydroxybutanoyl-CoA <=> Acetoacetyl-CoA. (S)-3-Hydroxybutanoyl-CoA + NAD+ <=> Acetoacetyl-CoA + NADH + H+ (R01975, EC 1.1.1.35). Catalysed by enoyl-CoA hydratase / 3-hydroxyacyl-CoA dehydrogenase / 3,2-trans-enoyl-CoA isomerase: EHHADH (308043667).
  Bilirubin <=> Bilirubin beta-diglucuronide. 2 UDP-glucuronate + Bilirubin <=> 2 UDP + Bilirubin beta-diglucuronide (R02389, EC 2.4.1.17). Catalysed by glucuronosyltransferase: LOC308041800 (308041800).
  Bilirubin <=> Biliverdin. Bilirubin + NAD+ <=> Biliverdin + NADH + H+ (R02391, EC 1.3.1.24). Catalysed by biliverdin reductase: BLVRA (308037577).
  Bilirubin <=> Biliverdin. Bilirubin + NADP+ <=> Biliverdin + NADPH + H+ (R02393, EC 1.3.1.24). Catalysed by biliverdin reductase: BLVRA.
  Long-chain acyl-CoA <=> Long-chain fatty acid. Long-chain acyl-CoA + H2O <=> Long-chain fatty acid + CoA (R09450, EC 3.1.2.2). Catalysed by acyl-coenzyme A thioesterase 7: ACOT7 (308049380).
  (S)-3-Hydroxybutanoyl-CoA <=> Crotonoyl-CoA. (S)-3-Hydroxybutanoyl-CoA <=> Crotonoyl-CoA + H2O (R03026, EC 4.2.1.17). Catalysed by enoyl-CoA hydratase: ECHS1 (308042450); enoyl-CoA hydratase / 3-hydroxyacyl-CoA dehydrogenase / 3,2-trans-enoyl-CoA isomerase: EHHADH; enoyl-CoA hydratase / long-chain 3-hydroxyacyl-CoA dehydrogenase: HADHA (308038500).
  (S)-2-Methylbutanoyl-CoA <=> 2-Methylbut-2-enoyl-CoA. (S)-2-Methylbutanoyl-CoA + Acceptor <=> 2-Methylbut-2-enoyl-CoA + Reduced acceptor (R03172, EC 1.3.8.7). Catalysed by acyl-CoA dehydrogenase: ACADM.
  Links (S)-2-Methylbutanoyl-CoA and CoA. (S)-2-Methylbutanoyl-CoA + Enzyme N6-(dihydrolipoyl)lysine <=> CoA + [Dihydrolipoyllysine-residue (2-methylpropanoyl)transferase] S-(2-methylbutanoyl)dihydrolipoyllysine (R03174, EC 2.3.1.168). Catalysed by 2-oxoisovalerate dehydrogenase E2 component (dihydrolipoyl transacylase): DBT (308043196).
  5-Phosphoribosylamine <=> 5'-Phosphoribosylglycinamide. ATP + 5-Phosphoribosylamine + Glycine <=> ADP + Orthophosphate + 5'-Phosphoribosylglycinamide (R04144, EC 6.3.4.13). Catalysed by phosphoribosylamine--glycine ligase / phosphoribosylglycinamide formyltransferase / phosphoribosylformylglycinamidine cyclo-ligase: LOC308047127 (308047127), GART (308050551).
  5'-Phosphoribosylglycinamide <=> 5'-Phosphoribosyl-N-formylglycinamide. 10-Formyltetrahydrofolate + 5'-Phosphoribosylglycinamide <=> Tetrahydrofolate + 5'-Phosphoribosyl-N-formylglycinamide (R04325, EC 2.1.2.2). Catalysed by phosphoribosylamine--glycine ligase / phosphoribosylglycinamide formyltransferase / phosphoribosylformylglycinamidine cyclo-ligase: LOC308047127, GART.
  2-(Formamido)-N1-(5'-phosphoribosyl)acetamidine <=> Aminoimidazole ribotide. ATP + 2-(Formamido)-N1-(5'-phosphoribosyl)acetamidine <=> ADP + Orthophosphate + Aminoimidazole ribotide (R04208, EC 6.3.3.1). Catalysed by phosphoribosylamine--glycine ligase / phosphoribosylglycinamide formyltransferase / phosphoribosylformylglycinamidine cyclo-ligase: LOC308047127, GART.
  (2S,3S)-3-Hydroxy-2-methylbutanoyl-CoA <=> 2-Methylacetoacetyl-CoA. (2S,3S)-3-Hydroxy-2-methylbutanoyl-CoA + NAD+ <=> 2-Methylacetoacetyl-CoA + NADH + H+ (R04203, EC 1.1.1.35). Catalysed by enoyl-CoA hydratase / 3-hydroxyacyl-CoA dehydrogenase / 3,2-trans-enoyl-CoA isomerase: EHHADH.
  (2S,3S)-3-Hydroxy-2-methylbutanoyl-CoA <=> 2-Methylbut-2-enoyl-CoA. (2S,3S)-3-Hydroxy-2-methylbutanoyl-CoA <=> 2-Methylbut-2-enoyl-CoA + H2O (R04204, EC 4.2.1.17). Catalysed by enoyl-CoA hydratase: ECHS1; enoyl-CoA hydratase / 3-hydroxyacyl-CoA dehydrogenase / 3,2-trans-enoyl-CoA isomerase: EHHADH; enoyl-CoA hydratase / long-chain 3-hydroxyacyl-CoA dehydrogenase: HADHA.
  1,7-Dimethylxanthine <=> 5-Acetylamino-6-formylamino-3-methyluracil (R07940, EC 2.3.1.5). Catalysed by arylamine N-acetyltransferase: LOC308045136 (308045136), LOC308045137 (308045137), LOC308045138 (308045138).
  1,7-Dimethylxanthine <=> 1,7-Dimethyluric acid. 1,7-Dimethylxanthine + Oxygen + H2O <=> 1,7-Dimethyluric acid + Hydrogen peroxide (R07977, EC 1.17.3.2). Catalysed by xanthine dehydrogenase/oxidase: XDH (308039530).
  Very-long-chain trans-2,3-dehydroacyl-CoA <=> Very-long-chain acyl-CoA. Very-long-chain acyl-CoA + NADP+ <=> Very-long-chain trans-2,3-dehydroacyl-CoA + NADPH + H+ (R10828, EC 1.3.1.93). Catalysed by very-long-chain enoyl-CoA reductase: LOC308043217 (308043217), TECR (308051116).
  UDP-glucose <=> D-Glucose 1-phosphate. UDP-glucose + H2O <=> UMP + D-Glucose 1-phosphate (R00287, EC 3.6.1.9). Catalysed by ectonucleotide pyrophosphatase/phosphodiesterase family member 1/3: ENPP3 (308038648), ENPP1 (308039585).
  D-Fructose <=> D-Fructose 6-phosphate. ATP + D-Fructose <=> ADP + D-Fructose 6-phosphate (R00760, EC 2.7.1.1). Catalysed by hexokinase: HK1, LOC308042171, HK3, LOC308050306.
  Sucrose <=> D-Fructose. Sucrose + H2O <=> D-Fructose + D-Glucose (R00801, EC 3.2.1.20). Catalysed by lysosomal alpha-glucosidase: LOC308046279 (308046279), GAA (308047964); neutral alpha-glucosidase C: GANC (308040692).
  (S)-3-Methyl-2-oxopentanoic acid + Enzyme N6-(lipoyl)lysine <=> [Dihydrolipoyllysine-residue (2-methylpropanoyl)transferase] S-(2-methylbutanoyl)dihydrolipoyllysine + CO2 (R04225, EC 1.2.4.4). Catalysed by 2-oxoisovalerate dehydrogenase E1 component subunit alpha: BCKDHA (308051277).
  Enzyme N6-(dihydrolipoyl)lysine + NAD+ <=> Enzyme N6-(lipoyl)lysine + NADH + H+ (R07618, EC 1.8.1.4). Catalysed by dihydrolipoyl dehydrogenase: DLD.

[Other genes on the map]
  BPNT2 (308037188): Golgi-resident PAP phosphatase [K15759; EC 3.1.3.7]

Name of this pathway: Biosynthesis of secondary metabolites - Nesoenas mayeri (pink pigeon)
KEGG pathway nmay01110
Class: Pathway map

[Modules complete in this genome]
  C10-C20 isoprenoid biosynthesis, non-plant eukaryotes (M00367)
  Heme biosynthesis, animals and fungi, glycine => heme (M00868)
